One subsystem of Model Exported from COBRA Toolbox (JunGeng/Microbiota-D3), a genome-scale metabolic model of an organism or community that the file does not name: 15 reactions and 17 genes.
The model file names no subsystems; reactions are grouped by the subsystem or pathway that their identifiers have in BiGG, VMH, KEGG or MetaCyc, so a group may be only a fragment of its pathway.

1. Phosphoenolpyruvate:D-erythrose-4-phosphate, EC 2.5.1.54
   H2O + Phosphoenolpyruvate + D-Erythrose4-phosphate -> Phosphate + 2-Dehydro-3-deoxy-D-arabino-heptonate 7-phosphate  (cytosol)
   Genes: SMU_1836 and SMU_1837

2. 2-Dehydro-3-deoxy-D-arabino-heptonate 7-phosphate phosphate-lyase, EC 4.2.3.4
   2-Dehydro-3-deoxy-D-arabino-heptonate 7-phosphate -> Phosphate + 5-Dehydroquinate  (cytosol)
   Genes: SMU_779

3. 3-Dehydroquinate hydro-lyase, EC 4.2.1.10
   5-Dehydroquinate -> H2O + 3-Dehydroshikimate  (cytosol)
   Genes: SMU_777

4. Shikimate:NADP+ 5-oxidoreductase, EC 1.1.1.25
   NADPH + H+ + 3-Dehydroshikimate -> NADP + Shikimate  (cytosol)
   Genes: SMU_778

5. ATP:shikimate 3-phosphotransferase, EC 2.7.1.71
   ATP + Shikimate -> ADP + H+ + 3-phosphoshikimate  (cytosol)
   Genes: SMU_785

6. Phosphoenolpyruvate:3-phosphoshikimate, EC 2.5.1.19
   Phosphoenolpyruvate + 3-phosphoshikimate <-> Phosphate + 5-O-(1-Carboxyvinyl)-3-phosphoshikimate  (cytosol)
   Genes: SMU_784

7. 5-O-(1-Carboxyvinyl)-3-phosphoshikimate phosphate-lyase, EC 4.2.3.5
   5-O-(1-Carboxyvinyl)-3-phosphoshikimate -> Phosphate + Chorismate  (cytosol)
   Genes: SMU_780

8. Chorismate pyruvate-lyase (amino-accepting), EC 4.1.3.27
   Ammonium + Chorismate -> H2O + Pyruvate + H+ + Anthranilate  (cytosol)
   Genes: SMU_532 and SMU_533

9. N-(5-Phospho-D-ribosyl)anthranilate:pyrophosphate, EC 2.4.2.18
   Anthranilate + PRPP -> PPi + H+ + N-5-phosphoribosyl-anthranilate  (cytosol)
   Genes: SMU_534

10. N-(5-Phospho-beta-D-ribosyl)anthranilate ketol-isomerase, EC 5.3.1.24
   N-5-phosphoribosyl-anthranilate -> 1-(2-carboxyphenylamino)-1-deoxyribulose 5-phosphate  (cytosol)
   Genes: SMU_536

11. 1-(2-Carboxyphenylamino)-1-deoxy-D-ribulose-5-phosphate, EC 4.1.1.48
   H+ + 1-(2-carboxyphenylamino)-1-deoxyribulose 5-phosphate -> H2O + CO2 + Indoleglycerol phosphate  (cytosol)
   Genes: SMU_535

12. Chorismate pyruvate-lyase (amino-accepting), EC 4.1.3.27
   L-Glutamine + Chorismate -> Pyruvate + L-Glutamate + H+ + Anthranilate  (cytosol)
   Genes: SMU_532 and SMU_533

13. Chorismate pyruvatemutase, EC 5.4.99.5
   Chorismate -> Prephenate  (cytosol)
   Genes: SMU_1291c or SMU_531

14. Prephenate hydro-lyase (decarboxylating), EC 4.2.1.51
   H+ + Prephenate -> H2O + CO2 + Phenylpyruvate  (cytosol)
   Genes: SMU_786

15. Prephenate:NAD+ oxidoreductase(decarboxylating), EC 1.3.1.12
   NAD + Prephenate -> NADH + CO2 + p-hydroxyphenylpyruvate  (cytosol)
   Genes: SMU_781

Subsystem: Phenylalanine, tyrosine and tryptophan biosynthesis